One subsystem of NL_bin_18_pep (JianfengLiu1/Biohydrogen_GEMs_iMeta), a genome-scale metabolic model of an organism or community that the file does not name: 3 reactions and 1 gene.
The model file names no subsystems; reactions are grouped by the subsystem or pathway that their identifiers have in BiGG, VMH, KEGG or MetaCyc, so a group may be only a fragment of its pathway.

1. Fatty acid  CoA ligase  hexadecanoate, EC 6.2.1.3
   ATP + Coenzyme A + Hexadecanoate (n-C16:0) => AMP + Palmitoyl-CoA (n-C16:0CoA) + Diphosphate  (cytosol)
   Genes: NL_bin_18_GM001280

2. Fatty acid  CoA ligase  hexadecenoate
   ATP + Coenzyme A + Hexadecenoate (n-C16:1) => AMP + Hexadecenoyl-CoA (n-C16:1CoA) + Diphosphate  (cytosol)
   Genes: NL_bin_18_GM001280

3. Fatty acid  CoA ligase  octadecenoate
   ATP + Coenzyme A + Octadecenoate (n-C18:1) => AMP + Octadecenoyl-CoA (n-C18:1CoA) + Diphosphate  (cytosol)
   Genes: NL_bin_18_GM001280

Subsystem: Fatty acid activation